model_updatedBiggDatabase (BioSystemsUM/bit-analysis): Transport (part 3 of 4)
Organism: an organism or community that the file does not name
558 reactions and 28 genes.
The model file names no subsystems; reactions are grouped by the subsystem or pathway that their identifiers have in BiGG, VMH, KEGG or MetaCyc, so a group may be only a fragment of its pathway.

- nac p Nicotinate [periplasm] → nac c Nicotinate [cytosol]. nac p→nac c, no gene assigned.
- pe181 c Phosphatidylethanolamine (dioctadec-11-enoyl, n-C18:1) [cytosol] + atp c ATP C10H12N5O13P3 [cytosol] + h2o c H2O H2O [cytosol] → pi c Phosphate [cytosol] + adp c ADP C10H12N5O10P2 [cytosol] + h c H+ [cytosol] + pe181 p Phosphatidylethanolamine (dioctadec-11-enoyl, n-C18:1) [periplasm]. atp c+h2o c+pe181 c→adp c+h c+pi c+pe181 p, encoded by WP_014621430 or WP_014608084 or WP_011225561 or WP_014621923 or WP_014621922 or WP_014621319 or WP_011681019 or WP_002948640.
- atp c ATP C10H12N5O13P3 [cytosol] + h2o c H2O H2O [cytosol] + ile L p L-Isoleucine [periplasm] → pi c Phosphate [cytosol] + adp c ADP C10H12N5O10P2 [cytosol] + h c H+ [cytosol] + ile L c L-Isoleucine [cytosol]. atp c+h2o c+ile L p→adp c+h c+ile L c+pi c, no gene assigned.
- 23ccmp e 2',3'-Cyclic CMP [extracellular space] → 23ccmp_e_2',3'-Cyclic CMP_C9H11N3O7P [outside]. 23ccmp_e⇌, no gene assigned.
- 2aeppn e 2 Aminoethyl phosphonate [extracellular space] + atp c ATP C10H12N5O13P3 [cytosol] + h2o c H2O H2O [cytosol] → pi c Phosphate [cytosol] + adp c ADP C10H12N5O10P2 [cytosol] + h c H+ [cytosol] + 2aeppn c 2 Aminoethyl phosphonate [cytosol]. atp c+h2o c+2aeppn e→adp c+h c+pi c+2aeppn c, no gene assigned.
- dimp e DIMP C10H12N4O7P [extracellular space] → dimp_e_DIMP C10H12N4O7P_C10H11N4O7P [outside]. dimp_e⇌, no gene assigned.
- pac e Phenylacetic acid [extracellular space] → pac_e_Phenylacetic acid_C8H7O2 [outside]. pac_e⇌, no gene assigned.
- btd_RR_c_ R R 2 3 Butanediol C4H10O2 [cytosol] ⇌ btd_RR_e_ R R 2 3 Butanediol C4H10O2 [extracellular space]. btd RR c⇌btd RR e, no gene assigned.
- malt p Maltose C12H22O11 [periplasm] + pep c Phosphoenolpyruvate [cytosol] → pyr c Pyruvate [cytosol] + malt6p c Maltose 6'-phosphate [cytosol]. pep c+malt p→malt6p c+pyr c, no gene assigned.
- pa161 c 1,2-dihexadec-9-enoyl-sn-glycerol 3-phosphate [cytosol] + atp c ATP C10H12N5O13P3 [cytosol] + h2o c H2O H2O [cytosol] → pi c Phosphate [cytosol] + adp c ADP C10H12N5O10P2 [cytosol] + h c H+ [cytosol] + pa161 p 1,2-dihexadec-9-enoyl-sn-glycerol 3-phosphate [periplasm]. atp c+h2o c+pa161 c→adp c+h c+pi c+pa161 p, encoded by WP_014621430 or WP_014608084 or WP_011225561 or WP_014621923 or WP_014621922 or WP_014621319 or WP_011681019 or WP_002948640.
- orn L e L Ornithine C5H13N2O2 [extracellular space] → orn__L_e_L Ornithine C5H13N2O2_C5H13N2O2 [outside]. orn L e⇌, no gene assigned. Closed in the default model.
- man e D-Mannose [extracellular space] + pep c Phosphoenolpyruvate [cytosol] → man6p c D-Mannose 6-phosphate [cytosol] + pyr c Pyruvate [cytosol]. pep c+man e→man6p c+pyr c, encoded by WP_014607982 or WP_014621162.
- 4hoxpac e 4 Hydroxyphenylacetic acid C8H8O3 [extracellular space] → 4hoxpac_e_4 Hydroxyphenylacetic acid C8H8O3_C8H8O3 [outside]. 4hoxpac_e⇌, no gene assigned.
- cd2 c Cadmium [cytosol] + atp c ATP C10H12N5O13P3 [cytosol] + h2o c H2O H2O [cytosol] → pi c Phosphate [cytosol] + adp c ADP C10H12N5O10P2 [cytosol] + cd2 p Cadmium [periplasm] + h c H+ [cytosol]. atp c+cd2 c+h2o c→adp c+h c+pi c+cd2 p (EC 3.6.3.3, 3.6.3.46), encoded by WP_014621884.
- galman6 e Galactomannan(n=6 repeat units mannose, alpha-1,4 man) [extracellular space] + atp c ATP C10H12N5O13P3 [cytosol] + h2o c H2O H2O [cytosol] → pi c Phosphate [cytosol] + galman6 c Galactomannan(n=6 repeat units mannose, alpha-1,4 man) [cytosol] + adp c ADP C10H12N5O10P2 [cytosol] + h c H+ [cytosol]. atp c+h2o c+galman6 e→adp c+h c+pi c+galman6 c, no gene assigned.
- taur e Taurine C2H7NO3S [extracellular space] → taur_e_Taurine C2H7NO3S_C2H7NO3S [outside]. taur_e⇌, no gene assigned.
- actn R e R Acetoin C4H8O2 [extracellular space] → actn__R_e_ R Acetoin C4H8O2_C4H8O2 [outside]. actn R e⇌, no gene assigned.
- 2aeppn e 2 Aminoethyl phosphonate [extracellular space] → 2aeppn_e_2 Aminoethyl phosphonate_C2H7NO3P [outside]. 2aeppn_e⇌, no gene assigned.
- acmana e N-Acetyl-D-mannosamine [extracellular space] + pep c Phosphoenolpyruvate [cytosol] → acmanap c N-Acetyl-D-mannosamine 6-phosphate [cytosol] + pyr c Pyruvate [cytosol]. pep c+acmana e→acmanap c+pyr c, no gene assigned.
- tmao e Trimethylamine N-oxide [extracellular space] → tmao_e_Trimethylamine N-oxide_C3H9NO [outside]. tmao_e⇌, no gene assigned.
- pg181 c Phosphatidylglycerol (dioctadec-11-enoyl, n-C18:1) [cytosol] + atp c ATP C10H12N5O13P3 [cytosol] + h2o c H2O H2O [cytosol] → pi c Phosphate [cytosol] + adp c ADP C10H12N5O10P2 [cytosol] + h c H+ [cytosol] + pg181 p Phosphatidylglycerol (dioctadec-11-enoyl, n-C18:1) [periplasm]. atp c+h2o c+pg181 c→adp c+h c+pi c+pg181 p, encoded by WP_014621430 or WP_014608084 or WP_011225561 or WP_014621923 or WP_014621922 or WP_014621319 or WP_011681019 or WP_002948640.
- his L p L-Histidine [periplasm] + atp c ATP C10H12N5O13P3 [cytosol] + h2o c H2O H2O [cytosol] → pi c Phosphate [cytosol] + adp c ADP C10H12N5O10P2 [cytosol] + h c H+ [cytosol] + his L c L-Histidine [cytosol]. atp c+h2o c+his L p→adp c+h c+his L c+pi c (EC 3.6.3.21), no gene assigned.
- xylb e Xylobiose [extracellular space] + atp c ATP C10H12N5O13P3 [cytosol] + h2o c H2O H2O [cytosol] → pi c Phosphate [cytosol] + adp c ADP C10H12N5O10P2 [cytosol] + h c H+ [cytosol] + xylb c Xylobiose [cytosol]. atp c+h2o c+xylb e→adp c+h c+pi c+xylb c, no gene assigned.
- pe140 c Phosphatidylethanolamine (ditetradecanoyl, n-C14:0) [cytosol] + atp c ATP C10H12N5O13P3 [cytosol] + h2o c H2O H2O [cytosol] → pi c Phosphate [cytosol] + adp c ADP C10H12N5O10P2 [cytosol] + h c H+ [cytosol] + pe140 p Phosphatidylethanolamine (ditetradecanoyl, n-C14:0) [periplasm]. atp c+h2o c+pe140 c→adp c+h c+pi c+pe140 p, encoded by WP_014621430 or WP_014608084 or WP_011225561 or WP_014621923 or WP_014621922 or WP_014621319 or WP_011681019 or WP_002948640.
- glu L e L-Glutamate [extracellular space] + atp c ATP C10H12N5O13P3 [cytosol] + h2o c H2O H2O [cytosol] → pi c Phosphate [cytosol] + adp c ADP C10H12N5O10P2 [cytosol] + h c H+ [cytosol] + glu L c L-Glutamate [cytosol]. atp c+h2o c+glu L e→adp c+glu L c+h c+pi c (EC 3.6.3.21), no gene assigned.
- udcpo5 e Undecaprenyl diphosphate galactose-rhamnose-mannose-abequose-acetyl [extracellular space] → udcpo5_e_Undecaprenyl diphosphate galactose-rhamnose-mannose-abequose-acetyl_C81H134O25P2 [outside]. udcpo5_e⇌, no gene assigned.
- acgam1p e N-Acetyl-D-glucosamine 1-phosphate [extracellular space] → acgam1p_e_N-Acetyl-D-glucosamine 1-phosphate_C8H14NO9P [outside]. acgam1p_e⇌, no gene assigned.
- malt e Maltose C12H22O11 [extracellular space] → malt_e_Maltose C12H22O11_C12H22O11 [outside]. malt_e⇌, no gene assigned.
- gal bD e Beta D-Galactose [extracellular space] → gal_bD_e_Beta D-Galactose_C6H12O6 [outside]. gal bD e⇌, no gene assigned.
- ttdcea e Tetradecenoate (n-C14:1) [extracellular space] → ttdcea_e_Tetradecenoate (n-C14:1)_C14H25O2 [outside]. ttdcea_e⇌, no gene assigned.
- colipap p Core oligosaccharide lipid A diphosphate [periplasm] + atp c ATP C10H12N5O13P3 [cytosol] + h2o c H2O H2O [cytosol] → pi c Phosphate [cytosol] + adp c ADP C10H12N5O10P2 [cytosol] + h c H+ [cytosol] + colipap e Core oligosaccharide lipid A diphosphate [extracellular space]. atp c+h2o c+colipap p→adp c+h c+pi c+colipap e, no gene assigned.
- colipap e Core oligosaccharide lipid A diphosphate [extracellular space] → colipap_e_Core oligosaccharide lipid A diphosphate_C176H303N2O103P5 [outside]. colipap_e⇌, no gene assigned.
- fru p D-Fructose [periplasm] + pep c Phosphoenolpyruvate [cytosol] → f1p c D-Fructose 1-phosphate [cytosol] + pyr c Pyruvate [cytosol]. pep c+fru p→f1p c+pyr c, no gene assigned.
- xyl3 e Xylotriose [extracellular space] + atp c ATP C10H12N5O13P3 [cytosol] + h2o c H2O H2O [cytosol] → pi c Phosphate [cytosol] + adp c ADP C10H12N5O10P2 [cytosol] + h c H+ [cytosol] + xyl3 c Xylotriose [cytosol]. atp c+h2o c+xyl3 e→adp c+h c+pi c+xyl3 c, no gene assigned.
- leu L e L-Leucine [extracellular space] + atp c ATP C10H12N5O13P3 [cytosol] + h2o c H2O H2O [cytosol] → pi c Phosphate [cytosol] + adp c ADP C10H12N5O10P2 [cytosol] + h c H+ [cytosol] + leu L c L-Leucine [cytosol]. atp c+h2o c+leu L e→adp c+h c+leu L c+pi c, no gene assigned.
- atp c ATP C10H12N5O13P3 [cytosol] + h2o c H2O H2O [cytosol] + spmd p Spermidine [periplasm] → pi c Phosphate [cytosol] + adp c ADP C10H12N5O10P2 [cytosol] + h c H+ [cytosol] + spmd c Spermidine [cytosol]. atp c+h2o c+spmd p→adp c+h c+pi c+spmd c (EC 3.6.3.31), no gene assigned.
- g1p e D-Glucose 1-phosphate [extracellular space] → g1p_e_D-Glucose 1-phosphate_C6H11O9P [outside]. g1p_e⇌, no gene assigned.
- o2s e Superoxide anion [extracellular space] → o2s_e_Superoxide anion_O2 [outside]. o2s_e⇌, no gene assigned.
- ddca e Dodecanoate (n-C12:0) [extracellular space] → ddca_e_Dodecanoate (n-C12:0)_C12H23O2 [outside]. ddca_e⇌, no gene assigned.
- tcb e Tricarballylate [extracellular space] → tcb p Tricarballylate [periplasm]. tcb e→tcb p, no gene assigned.
- glucan6 e Beta-1,3/1,4-glucan (Barley, n=6, Glc beta1->3,4 Glc) [extracellular space] + atp c ATP C10H12N5O13P3 [cytosol] + h2o c H2O H2O [cytosol] → pi c Phosphate [cytosol] + adp c ADP C10H12N5O10P2 [cytosol] + h c H+ [cytosol] + glucan6 c Beta-1,3/1,4-glucan (Barley, n=6, Glc beta1->3,4 Glc) [cytosol]. atp c+h2o c+glucan6 e→adp c+h c+pi c+glucan6 c, no gene assigned.
- lipidA core e p 2 3 2'3' Tetrakis beta hydroxymyristoyl D glucosaminyl 1 6 beta D glucosamine 1 4' bisphosphate C68H126N2O23P2 [periplasm] → lipidA_core_e_p_2 3 2'3' Tetrakis beta hydroxymyristoyl D glucosaminyl 1 6 beta D glucosamine 1 4' bisphosphate C68H126N2O23P2_C68H126N2O23P2 [outside]. lipidA core e p⇌, no gene assigned.
- gcald e Glycolaldehyde [extracellular space] ⇌ gcald c Glycolaldehyde [cytosol]. gcald e⇌gcald c, no gene assigned.
- dcmp e DCMP C9H12N3O7P [extracellular space] → dcmp_e_DCMP C9H12N3O7P_C9H12N3O7P [outside]. dcmp_e⇌, no gene assigned.
- 4abz e 4-Aminobenzoate [extracellular space] → 4abz c 4-Aminobenzoate [cytosol]. 4abz c←4abz e, no gene assigned.
- 12dgr160 p 1,2-Diacyl-sn-glycerol (dihexadecanoyl, n-C16:0) [periplasm] → 12dgr160 c 1,2-Diacyl-sn-glycerol (dihexadecanoyl, n-C16:0) [cytosol]. 12dgr160 p→12dgr160 c, no gene assigned.
- atp c ATP C10H12N5O13P3 [cytosol] + h2o c H2O H2O [cytosol] + cell6 e Cellulose (n=6 repeating units) [extracellular space] → pi c Phosphate [cytosol] + adp c ADP C10H12N5O10P2 [cytosol] + h c H+ [cytosol] + cell6 c Cellulose (n=6 repeating units) [cytosol]. atp c+h2o c+cell6 e→adp c+h c+pi c+cell6 c, no gene assigned.
- glc D e D-Glucose [extracellular space] + pep c Phosphoenolpyruvate [cytosol] → pyr c Pyruvate [cytosol] + g6p c D-Glucose 6-phosphate [cytosol]. pep c+glc D e→g6p c+pyr c, encoded by WP_014607982 or WP_014621162.
- colipa c Core oligosaccharide lipid A [cytosol] + atp c ATP C10H12N5O13P3 [cytosol] + h2o c H2O H2O [cytosol] → pi c Phosphate [cytosol] + adp c ADP C10H12N5O10P2 [cytosol] + h c H+ [cytosol] + colipa p Core oligosaccharide lipid A [periplasm]. atp c+colipa c+h2o c→adp c+h c+pi c+colipa p, encoded by WP_014621430 or WP_014608084 or WP_011225561 or WP_014621923 or WP_014621922 or WP_014621319 or WP_011681019 or WP_002948640.
- colipa p Core oligosaccharide lipid A [periplasm] + atp c ATP C10H12N5O13P3 [cytosol] + h2o c H2O H2O [cytosol] → pi c Phosphate [cytosol] + adp c ADP C10H12N5O10P2 [cytosol] + colipa e Core oligosaccharide lipid A [extracellular space] + h c H+ [cytosol]. atp c+h2o c+colipa p→adp c+h c+pi c+colipa e, no gene assigned.
- colipa e Core oligosaccharide lipid A [extracellular space] → colipa_e_Core oligosaccharide lipid A_C176H303N2O100P4 [outside]. colipa_e⇌, no gene assigned.
- gtp e GTP C10H12N5O14P3 [extracellular space] → gtp_e_GTP C10H12N5O14P3_C10H12N5O14P3 [outside]. gtp_e⇌, no gene assigned.
- thymd e Thymidine C10H14N2O5 [extracellular space] → thymd_e_Thymidine C10H14N2O5_C10H14N2O5 [outside]. thymd_e⇌, no gene assigned.
- fe3dhbzs e Ferric 2,3-dihydroxybenzoylserine [extracellular space] → fe3dhbzs_e_Ferric 2,3-dihydroxybenzoylserine_C10H10NO6Fe [outside]. fe3dhbzs_e⇌, no gene assigned.
- rmn e L-Rhamnose [extracellular space] + atp c ATP C10H12N5O13P3 [cytosol] + h2o c H2O H2O [cytosol] → pi c Phosphate [cytosol] + adp c ADP C10H12N5O10P2 [cytosol] + h c H+ [cytosol] + rmn c L-Rhamnose [cytosol]. atp c+h2o c+rmn e→adp c+h c+pi c+rmn c, no gene assigned.
- rib D e D-Ribose [extracellular space] + atp c ATP C10H12N5O13P3 [cytosol] + h2o c H2O H2O [cytosol] → pi c Phosphate [cytosol] + adp c ADP C10H12N5O10P2 [cytosol] + h c H+ [cytosol] + rib D c D-Ribose [cytosol]. atp c+h2o c+rib D e→adp c+h c+pi c+rib D c (EC 3.6.3.17), no gene assigned.
- 3amp e 3 AMP C10H12N5O7P [extracellular space] → 3amp_e_3 AMP C10H12N5O7P_C10H12N5O7P [outside]. 3amp_e⇌, no gene assigned.
- atp c ATP C10H12N5O13P3 [cytosol] + h2o c H2O H2O [cytosol] + hco3 e Bicarbonate [extracellular space] → pi c Phosphate [cytosol] + adp c ADP C10H12N5O10P2 [cytosol] + h c H+ [cytosol] + hco3 c Bicarbonate [cytosol]. atp c+h2o c+hco3 e→adp c+h c+hco3 c+pi c, no gene assigned.
- atp c ATP C10H12N5O13P3 [cytosol] + h2o c H2O H2O [cytosol] + arg L p L-Arginine [periplasm] → pi c Phosphate [cytosol] + adp c ADP C10H12N5O10P2 [cytosol] + h c H+ [cytosol] + arg L c L-Arginine [cytosol]. atp c+h2o c+arg L p→adp c+arg L c+h c+pi c (EC 3.6.3.21), no gene assigned.
- 3hoxpac e 3 Hydroxyphenylacetic acid C8H8O3 [extracellular space] → 3hoxpac_e_3 Hydroxyphenylacetic acid C8H8O3_C8H8O3 [outside]. 3hoxpac_e⇌, no gene assigned.
- o2 e O2 O2 [extracellular space] ⇌ o2 c O2 O2 [cytosol]. o2 e⇌o2 c, no gene assigned.
- hdcea e Hexadecenoate (n-C16:1) [extracellular space] → hdcea_e_Hexadecenoate (n-C16:1)_C16H29O2 [outside]. hdcea_e⇌, no gene assigned.
- glyclt e Glycolate C2H3O3 [extracellular space] → glyclt_e_Glycolate C2H3O3_C2H3O3 [outside]. glyclt_e⇌, no gene assigned.
- imp e IMP C10H11N4O8P [extracellular space] → imp_e_IMP C10H11N4O8P_C10H11N4O8P [outside]. imp_e⇌, no gene assigned.
- ser L p L-Serine [periplasm] + na1 p Sodium [periplasm] → na1 c Sodium [cytosol] + ser L c L-Serine [cytosol]. na1 p+ser L p→na1 c+ser L c, encoded by WP_014621156.
- lcts e Lactose C12H22O11 [extracellular space] → lcts_e_Lactose C12H22O11_C12H22O11 [outside]. lcts_e⇌, no gene assigned.
- ocdca e Octadecanoate (n-C18:0) [extracellular space] → ocdca_e_Octadecanoate (n-C18:0)_C18H35O2 [outside]. ocdca_e⇌, no gene assigned.
- pgp141 c Phosphatidylglycerophosphate (ditetradec-7-enoyl, n-C14:1) [cytosol] + atp c ATP C10H12N5O13P3 [cytosol] + h2o c H2O H2O [cytosol] → pi c Phosphate [cytosol] + adp c ADP C10H12N5O10P2 [cytosol] + h c H+ [cytosol] + pgp141 p Phosphatidylglycerophosphate (ditetradec-7-enoyl, n-C14:1) [periplasm]. atp c+h2o c+pgp141 c→adp c+h c+pi c+pgp141 p, encoded by WP_014621430 or WP_014608084 or WP_011225561 or WP_014621923 or WP_014621922 or WP_014621319 or WP_011681019 or WP_002948640.
- asn L p L-Asparagine [periplasm] + atp c ATP C10H12N5O13P3 [cytosol] + h2o c H2O H2O [cytosol] → pi c Phosphate [cytosol] + adp c ADP C10H12N5O10P2 [cytosol] + h c H+ [cytosol] + asn L c L-Asparagine [cytosol]. atp c+h2o c+asn L p→adp c+asn L c+h c+pi c, no gene assigned.
- na1 p Sodium [periplasm] + thr L p L-Threonine [periplasm] → thr L c L-Threonine [cytosol] + na1 c Sodium [cytosol]. na1 p+thr L p→na1 c+thr L c, encoded by WP_014621156.
- tre e Trehalose [extracellular space] + pep c Phosphoenolpyruvate [cytosol] → pyr c Pyruvate [cytosol] + tre6p c Alpha,alpha'-Trehalose 6-phosphate [cytosol]. pep c+tre e→pyr c+tre6p c (EC 2.7.1.69), no gene assigned.
- manb e Mannobiose (beta-1,4) [extracellular space] → manb_e_Mannobiose (beta-1,4)_C12H22O11 [outside]. manb_e⇌, no gene assigned.
- glyb e Glycine betaine [extracellular space] + atp c ATP C10H12N5O13P3 [cytosol] + h2o c H2O H2O [cytosol] → pi c Phosphate [cytosol] + adp c ADP C10H12N5O10P2 [cytosol] + h c H+ [cytosol] + glyb c Glycine betaine [cytosol]. atp c+h2o c+glyb e→adp c+glyb c+h c+pi c, no gene assigned.
- cgly p Cys Gly C5H10N2O3S [periplasm] + atp c ATP C10H12N5O13P3 [cytosol] + h2o c H2O H2O [cytosol] → pi c Phosphate [cytosol] + adp c ADP C10H12N5O10P2 [cytosol] + h c H+ [cytosol] + cgly c Cys Gly C5H10N2O3S [cytosol]. atp c+h2o c+cgly p→adp c+cgly c+h c+pi c, no gene assigned.
- pap c Adenosine 3',5'-bisphosphate [cytosol] ⇌ pap_c_Adenosine 3',5'-bisphosphate_C10H11N5O10P2 [outside]. pap_c⇌, no gene assigned.
- atp c ATP C10H12N5O13P3 [cytosol] + h2o c H2O H2O [cytosol] + pi p Phosphate [periplasm] → 2 pi c Phosphate [cytosol] + adp c ADP C10H12N5O10P2 [cytosol] + h c H+ [cytosol]. atp c+h2o c+pi p→adp c+h c+2.0pi c (EC 3.6.3.27), no gene assigned.
- thmpp c Thiamine diphosphate [cytosol] → thmpp_c_Thiamine diphosphate_C12H16N4O7P2S [outside]. thmpp_c⇌, no gene assigned.
- manb e Mannobiose (beta-1,4) [extracellular space] + atp c ATP C10H12N5O13P3 [cytosol] + h2o c H2O H2O [cytosol] → pi c Phosphate [cytosol] + adp c ADP C10H12N5O10P2 [cytosol] + h c H+ [cytosol] + manb c Mannobiose (beta-1,4) [cytosol]. atp c+h2o c+manb e→adp c+h c+pi c+manb c, no gene assigned.
- ocdcea e Octadecenoate (n-C18:1) [extracellular space] → ocdcea_e_Octadecenoate (n-C18:1)_C18H33O2 [outside]. ocdcea_e⇌, no gene assigned. Closed in the default model.
- ch4s e Methanethiol CH4S [extracellular space] ⇌ ch4s c Methanethiol CH4S [cytosol]. ch4s e⇌ch4s c, no gene assigned.
- cu2 c Copper [cytosol] + atp c ATP C10H12N5O13P3 [cytosol] + h2o c H2O H2O [cytosol] → pi c Phosphate [cytosol] + adp c ADP C10H12N5O10P2 [cytosol] + h c H+ [cytosol] + cu2 p Copper [periplasm]. atp c+cu2 c+h2o c→adp c+h c+pi c+cu2 p (EC 3.6.3.4), encoded by WP_014621884.
- 3cmp e 3 CMP C9H12N3O8P [extracellular space] → 3cmp_e_3 CMP C9H12N3O8P_C9H12N3O8P [outside]. 3cmp_e⇌, no gene assigned.
- salchs2fe p Salmochelin-S2-Fe-III [periplasm] + atp c ATP C10H12N5O13P3 [cytosol] + h2o c H2O H2O [cytosol] → pi c Phosphate [cytosol] + adp c ADP C10H12N5O10P2 [cytosol] + h c H+ [cytosol] + salchs2fe c Salmochelin-S2-Fe-III [cytosol]. atp c+h2o c+salchs2fe p→adp c+h c+pi c+salchs2fe c, no gene assigned.
- pullulan1200 e Pullulan (n=1200 repeat units, alpha-1,4 and alph-1,6 bounds) [extracellular space] → pullulan1200_e_Pullulan (n=1200 repeat units, alpha-1,4 and alph-1,6 bounds)_C7200H12002O6001 [outside]. pullulan1200_e⇌, no gene assigned.
- s e Sulfur [extracellular space] → s e Sulfur S [outside]. s_e⇌, no gene assigned.
- cysi L e L Cystine C6H12N2O4S2 [extracellular space] → cysi__L_e_L Cystine C6H12N2O4S2_C6H12N2O4S2 [outside]. cysi L e⇌, no gene assigned.
- pep c Phosphoenolpyruvate [cytosol] + manglyc p 2(alpha-D-Mannosyl)-D-glycerate [periplasm] → man6pglyc c 2(alpha-D-Mannosyl-6-phosphate)-D-glycerate [cytosol] + pyr c Pyruvate [cytosol]. pep c+manglyc p→man6pglyc c+pyr c, no gene assigned.
- met D p D-Methionine [periplasm] + atp c ATP C10H12N5O13P3 [cytosol] + h2o c H2O H2O [cytosol] → pi c Phosphate [cytosol] + adp c ADP C10H12N5O10P2 [cytosol] + h c H+ [cytosol] + met D c D-Methionine [cytosol]. atp c+h2o c+met D p→adp c+h c+met D c+pi c, no gene assigned.
- atp c ATP C10H12N5O13P3 [cytosol] + h2o c H2O H2O [cytosol] + galman4 e Galactomannan(n=4 repeat units mannose, alpha-1,4 man) [extracellular space] → pi c Phosphate [cytosol] + adp c ADP C10H12N5O10P2 [cytosol] + h c H+ [cytosol] + galman4 c Galactomannan(n=4 repeat units mannose, alpha-1,4 man) [cytosol]. atp c+h2o c+galman4 e→adp c+h c+pi c+galman4 c, no gene assigned.
- alaala p D-Alanyl-D-alanine [periplasm] + atp c ATP C10H12N5O13P3 [cytosol] + h2o c H2O H2O [cytosol] → pi c Phosphate [cytosol] + adp c ADP C10H12N5O10P2 [cytosol] + h c H+ [cytosol] + alaala c D-Alanyl-D-alanine [cytosol]. atp c+h2o c+alaala p→adp c+alaala c+h c+pi c, no gene assigned.
- atp c ATP C10H12N5O13P3 [cytosol] + h2o c H2O H2O [cytosol] + pg140 c Phosphatidylglycerol (ditetradecanoyl, n-C14:0) [cytosol] → pi c Phosphate [cytosol] + adp c ADP C10H12N5O10P2 [cytosol] + h c H+ [cytosol] + pg140 p Phosphatidylglycerol (ditetradecanoyl, n-C14:0) [periplasm]. atp c+h2o c+pg140 c→adp c+h c+pi c+pg140 p, encoded by WP_014621430 or WP_014608084 or WP_011225561 or WP_014621923 or WP_014621922 or WP_014621319 or WP_011681019 or WP_002948640.
- pgp161 c Phosphatidylglycerophosphate (dihexadec-9-enoyl, n-C16:1) [cytosol] + atp c ATP C10H12N5O13P3 [cytosol] + h2o c H2O H2O [cytosol] → pi c Phosphate [cytosol] + adp c ADP C10H12N5O10P2 [cytosol] + h c H+ [cytosol] + pgp161 p Phosphatidylglycerophosphate (dihexadec-9-enoyl, n-C16:1) [periplasm]. atp c+h2o c+pgp161 c→adp c+h c+pi c+pgp161 p, encoded by WP_014621430 or WP_014608084 or WP_011225561 or WP_014621923 or WP_014621922 or WP_014621319 or WP_011681019 or WP_002948640.
- xylan12 e Xylan (12 backbone units, 3 glcur side chain) [extracellular space] → xylan12_e_Xylan (12 backbone units, 3 glcur side chain)_C78H119O67 [outside]. xylan12_e⇌, no gene assigned.
- glucan1500 e Beta-1,3/1,4-glucan (Barley, n=1500, Glc beta1->3,4 Glc) [extracellular space] → glucan1500_e_Beta-1,3/1,4-glucan (Barley, n=1500, Glc beta1->3,4 Glc)_C9000H15002O7501 [outside]. glucan1500_e⇌, no gene assigned.
- metsox S L e L-Methionine Sulfoxide [extracellular space] → metsox_S__L_e_L-Methionine Sulfoxide_C5H11NO3S [outside]. metsox S L e⇌, no gene assigned.
- manttr e Mannotetraose [extracellular space] + atp c ATP C10H12N5O13P3 [cytosol] + h2o c H2O H2O [cytosol] → pi c Phosphate [cytosol] + adp c ADP C10H12N5O10P2 [cytosol] + h c H+ [cytosol] + manttr c Mannotetraose [cytosol]. atp c+h2o c+manttr e→adp c+h c+pi c+manttr c, no gene assigned.
- no e Nitric oxide [extracellular space] → no_e_Nitric oxide_NO [outside]. no_e⇌, no gene assigned.
- dca e Decanoate (n-C10:0) [extracellular space] → dca_e_Decanoate (n-C10:0)_C10H19O2 [outside]. dca_e⇌, no gene assigned.
- fusa e Fusidic acid [extracellular space] → fusa_e_Fusidic acid_C31H48O5 [outside]. fusa_e⇌, no gene assigned.
- lipa c KDO(2)-lipid (A) [cytosol] + atp c ATP C10H12N5O13P3 [cytosol] + h2o c H2O H2O [cytosol] → pi c Phosphate [cytosol] + adp c ADP C10H12N5O10P2 [cytosol] + h c H+ [cytosol] + lipa p KDO(2)-lipid (A) [periplasm]. atp c+h2o c+lipa c→adp c+h c+pi c+lipa p, encoded by WP_014621430 or WP_014608084 or WP_011225561 or WP_014621923 or WP_014621922 or WP_014621319 or WP_011681019 or WP_002948640.
- lipa p KDO(2)-lipid (A) [periplasm] + atp c ATP C10H12N5O13P3 [cytosol] + h2o c H2O H2O [cytosol] → pi c Phosphate [cytosol] + lipa e KDO(2)-lipid (A) [extracellular space] + adp c ADP C10H12N5O10P2 [cytosol] + h c H+ [cytosol]. atp c+h2o c+lipa p→adp c+h c+pi c+lipa e, no gene assigned.
- lipa e KDO(2)-lipid (A) [extracellular space] → lipa_e_KDO(2)-lipid (A)_C110H196N2O39P2 [outside]. lipa_e⇌, no gene assigned.
- atp c ATP C10H12N5O13P3 [cytosol] + h2o c H2O H2O [cytosol] + leu L p L-Leucine [periplasm] → pi c Phosphate [cytosol] + adp c ADP C10H12N5O10P2 [cytosol] + h c H+ [cytosol] + leu L c L-Leucine [cytosol]. atp c+h2o c+leu L p→adp c+h c+leu L c+pi c, no gene assigned.
- mantr e Mannotriose (beta-1,4) [extracellular space] → mantr_e_Mannotriose (beta-1,4)_C18H32O16 [outside]. mantr_e⇌, no gene assigned.
- dtmp e DTMP C10H13N2O8P [extracellular space] → dtmp_e_DTMP C10H13N2O8P_C10H13N2O8P [outside]. dtmp_e⇌, no gene assigned.
- nh4 e Ammonium [extracellular space] ⇌ nh4 c Ammonium [cytosol]. nh4 e⇌nh4 c, encoded by WP_014621245.
- nh4 p Ammonium [periplasm] ⇌ nh4 c Ammonium [cytosol]. nh4 p⇌nh4 c, encoded by WP_014621245.
- pea c Phenylethyl alcohol [cytosol] ⇌ pea e Phenylethyl alcohol [extracellular space]. pea c⇌pea e, no gene assigned.
- pea e Phenylethyl alcohol [extracellular space] → pea_e_Phenylethyl alcohol_C8H10O [outside]. pea_e⇌, no gene assigned.
- mg2 p Magnesium [periplasm] + atp c ATP C10H12N5O13P3 [cytosol] + h2o c H2O H2O [cytosol] → mg2 c Magnesium [cytosol] + pi c Phosphate [cytosol] + adp c ADP C10H12N5O10P2 [cytosol] + h c H+ [cytosol]. atp c+h2o c+mg2 p→adp c+h c+mg2 c+pi c (EC 3.6.3.2), encoded by WP_014621662.
- 12ppd R p (R)-Propane-1,2-diol [periplasm] ⇌ 12ppd R c (R)-Propane-1,2-diol [cytosol]. 12ppd R p⇌12ppd R c, no gene assigned.
- melib e Melibiose C12H22O11 [extracellular space] → melib_e_Melibiose C12H22O11_C12H22O11 [outside]. melib_e⇌, no gene assigned.
- xylan8 e Xylan (8 backbone units, 2 glcur side chain) [extracellular space] → xylan8_e_Xylan (8 backbone units, 2 glcur side chain)_C52H80O45 [outside]. xylan8_e⇌, no gene assigned.
- salchs4fe p Salmochelin-S4-Fe-III [periplasm] + atp c ATP C10H12N5O13P3 [cytosol] + h2o c H2O H2O [cytosol] → pi c Phosphate [cytosol] + adp c ADP C10H12N5O10P2 [cytosol] + h c H+ [cytosol] + salchs4fe c Salmochelin-S4-Fe-III [cytosol]. atp c+h2o c+salchs4fe p→adp c+h c+pi c+salchs4fe c, no gene assigned.
- dms e Dimethyl sulfide [extracellular space] → dms_e_Dimethyl sulfide_C2H6S [outside]. dms_e⇌, no gene assigned.
- atp c ATP C10H12N5O13P3 [cytosol] + h2o c H2O H2O [cytosol] + chol e Choline C5H14NO [extracellular space] → pi c Phosphate [cytosol] + adp c ADP C10H12N5O10P2 [cytosol] + h c H+ [cytosol] + chol c Choline C5H14NO [cytosol]. atp c+h2o c+chol e→adp c+chol c+h c+pi c, no gene assigned.
- glcman6 e Glucomannan (n=6 repeat units, glc beta-1,4 man) [extracellular space] → glcman6_e_Glucomannan (n=6 repeat units, glc beta-1,4 man)_C36H62O31 [outside]. glcman6_e⇌, no gene assigned.
- pg180 c Phosphatidylglycerol (dioctadecanoyl, n-C18:0) [cytosol] + atp c ATP C10H12N5O13P3 [cytosol] + h2o c H2O H2O [cytosol] → pi c Phosphate [cytosol] + adp c ADP C10H12N5O10P2 [cytosol] + h c H+ [cytosol] + pg180 p Phosphatidylglycerol (dioctadecanoyl, n-C18:0) [periplasm]. atp c+h2o c+pg180 c→adp c+h c+pi c+pg180 p, encoded by WP_014621430 or WP_014608084 or WP_011225561 or WP_014621923 or WP_014621922 or WP_014621319 or WP_011681019 or WP_002948640.
- atp c ATP C10H12N5O13P3 [cytosol] + h2o c H2O H2O [cytosol] + pg160 c Phosphatidylglycerol (dihexadecanoyl, n-C16:0) [cytosol] → pi c Phosphate [cytosol] + adp c ADP C10H12N5O10P2 [cytosol] + h c H+ [cytosol] + pg160 p Phosphatidylglycerol (dihexadecanoyl, n-C16:0) [periplasm]. atp c+h2o c+pg160 c→adp c+h c+pi c+pg160 p, encoded by WP_014621430 or WP_014608084 or WP_011225561 or WP_014621923 or WP_014621922 or WP_014621319 or WP_011681019 or WP_002948640.
- glyb e Glycine betaine [extracellular space] → glyb_e_Glycine betaine_C5H11NO2 [outside]. glyb_e⇌, no gene assigned.
- 2mbald c 2 methylbutyraldehyde C5H10O [cytosol] ⇌ 2mbald e 2 methylbutyraldehyde C5H10O [extracellular space]. 2mbald c⇌2mbald e, no gene assigned.
- 2mbald e 2 methylbutyraldehyde C5H10O [extracellular space] → 2mbald_e_2 methylbutyraldehyde C5H10O_C5H10O [outside]. 2mbald_e⇌, no gene assigned.
- atp c ATP C10H12N5O13P3 [cytosol] + h2o c H2O H2O [cytosol] + orn p Ornithine [periplasm] → pi c Phosphate [cytosol] + adp c ADP C10H12N5O10P2 [cytosol] + h c H+ [cytosol] + orn c Ornithine [cytosol]. atp c+h2o c+orn p→adp c+h c+orn c+pi c (EC 3.6.3.21), no gene assigned.
- 23cgmp e 2',3'-Cyclic GMP [extracellular space] → 23cgmp_e_2',3'-Cyclic GMP_C10H11N5O7P [outside]. 23cgmp_e⇌, no gene assigned.
- pe161 c Phosphatidylethanolamine (dihexadec-9enoyl, n-C16:1) [cytosol] + atp c ATP C10H12N5O13P3 [cytosol] + h2o c H2O H2O [cytosol] → pi c Phosphate [cytosol] + adp c ADP C10H12N5O10P2 [cytosol] + h c H+ [cytosol] + pe161 p Phosphatidylethanolamine (dihexadec-9enoyl, n-C16:1) [periplasm]. atp c+h2o c+pe161 c→adp c+h c+pi c+pe161 p, encoded by WP_014621430 or WP_014608084 or WP_011225561 or WP_014621923 or WP_014621922 or WP_014621319 or WP_011681019 or WP_002948640.
- pe141 c Phosphatidylethanolamine (ditetradec-7-enoyl, n-C14:1) [cytosol] + atp c ATP C10H12N5O13P3 [cytosol] + h2o c H2O H2O [cytosol] → pi c Phosphate [cytosol] + pe141 p Phosphatidylethanolamine (ditetradec-7-enoyl, n-C14:1) [periplasm] + adp c ADP C10H12N5O10P2 [cytosol] + h c H+ [cytosol]. atp c+h2o c+pe141 c→adp c+h c+pi c+pe141 p, encoded by WP_014621430 or WP_014608084 or WP_011225561 or WP_014621923 or WP_014621922 or WP_014621319 or WP_011681019 or WP_002948640.
- galam e D Galactosamine C6H13NO5 [extracellular space] → galam_e_D Galactosamine C6H13NO5_C6H13NO5 [outside]. galam_e⇌, no gene assigned.
- dump e DUMP C9H11N2O8P [extracellular space] → dump_e_DUMP C9H11N2O8P_C9H11N2O8P [outside]. dump_e⇌, no gene assigned.
- mnl e D-Mannitol [extracellular space] + pep c Phosphoenolpyruvate [cytosol] → mnl1p c D-Mannitol 1-phosphate [cytosol] + pyr c Pyruvate [cytosol]. pep c+mnl e→mnl1p c+pyr c, no gene assigned.
- urea e Urea CH4N2O [extracellular space] → urea_e_Urea CH4N2O_CH4N2O [outside]. urea_e⇌, no gene assigned. Closed in the default model.
- fru e D-Fructose [extracellular space] + pep c Phosphoenolpyruvate [cytosol] → f1p c D-Fructose 1-phosphate [cytosol] + pyr c Pyruvate [cytosol]. pep c+fru e→f1p c+pyr c, encoded by WP_014607982 or WP_014621162.
- peng e Penicillin G C16H18N2O4S [extracellular space] → peng_e_Penicillin G C16H18N2O4S_C16H18N2O4S [outside]. peng_e⇌, no gene assigned.
- taur p Taurine C2H7NO3S [periplasm] + atp c ATP C10H12N5O13P3 [cytosol] + h2o c H2O H2O [cytosol] → pi c Phosphate [cytosol] + adp c ADP C10H12N5O10P2 [cytosol] + h c H+ [cytosol] + taur c Taurine C2H7NO3S [cytosol]. atp c+h2o c+taur p→adp c+h c+pi c+taur c (EC 3.6.3.36), no gene assigned.